Ubiquinone and other terpenoid-quinone biosynthesis in Streptococcus cristatus ATCC 51100
Subsystem of 889201.20 (emmamglass/ProbioticsAndWomensHealth), a genome-scale metabolic model of Streptococcus cristatus ATCC 51100. It holds 10 reactions and 7 genes.
The model file names no subsystems; reactions are grouped by the subsystem or pathway that their identifiers have in BiGG, VMH, KEGG or MetaCyc, so a group may be only a fragment of its pathway.
Gene identifiers with a prefix, such as abao:BEQ56_10890, appear to be sequence matches in KEGG and can belong to other species.

reaction | equation | compartment | EC | gene rule | PMID
R05614 | 2-Octaprenyl-3-methyl-5-hydroxy-6-methoxy-1,4-benzoquinone + S-Adenosyl-L-methionine <-> Ubiquinone-8 + S-Adenosyl-homocysteine + 3 H+ | cytosol | 2.1.1.64 | abao:BEQ56_10890 or acra:BSY15_3158 or blau:DQQ01_10870 | -
S-Adenosyl-L-Methionine:3-(All-Trans-Octaprenyl)Benzene-1,2-Diol 2-O-Methyltransferase | 2-Octaprenyl-6-hydroxyphenol + S-Adenosyl-L-methionine <-> 2-Octaprenyl-6-methoxyphenol + S-Adenosyl-homocysteine + H+ | cytosol | 2.1.1.222 | abao:BEQ56_10890 or acra:BSY15_3158 or blau:DQQ01_10870 | -
S-Adenosyl-L-Methionine:3-Polyprenylcatechol 1-O-Methyltransferase; | 3-Polyprenylcatechol + S-Adenosyl-L-methionine <-> 2-Polyprenyl-6-methoxyphenol + S-Adenosyl-homocysteine + H+ | cytosol | 2.1.1.-, 2.1.1.222 | abao:BEQ56_10890 or acra:BSY15_3158 or blau:DQQ01_10870 | -
R08781 | 2-Polyprenyl-3-methyl-5-hydroxy-6-methoxy-1,4-benzoquinone + S-Adenosyl-L-methionine <-> Q + S-Adenosyl-homocysteine | cytosol | 2.1.1.114, 2.1.1.64 | abao:BEQ56_10890 or acra:BSY15_3158 or blau:DQQ01_10870 | -
RXN-2562 | delta-Tocopherol + S-Adenosyl-L-methionine -> beta-Tocopherol + S-Adenosyl-homocysteine + H+ | cytosol | 2.1.1.95 | synp:Syn7502_02171 | -
S-adenosyl-L-methionine:gamma-tocopherol 5-O-methyltransferase | gamma-Tocopherol + S-Adenosyl-L-methionine -> Vitamin E + S-Adenosyl-homocysteine + H+ | cytosol | 2.1.1.95 | synp:Syn7502_02171 | -
All-Trans-Octaprenyl-Diphosphate:4-Hydroxybenzoate 3-Octaprenyltransferase | 4-Hydroxybenzoate + Farnesylfarnesylgeraniol -> 3-Octaprenyl-4-hydroxybenzoate + PPi + H+ | cytosol | 2.5.1.-, 2.5.1.39 | ssa:SSA_1015 | -
Polyisopentenylpyrolinate:4-hydroxybenzoate nonaprenyltransferase | Polyprenyl diphosphate + 4-Hydroxybenzoate <-> 4-Hydroxy-3-polyprenylbenzoate + PPi + H+ | cytosol | 2.5.1.-, 2.5.1.39 | ssa:SSA_1015 | -
Tyrosine Transaminase | L-Tyrosine + 2-Oxoglutarate <-> p-hydroxyphenylpyruvate + L-Glutamate | cytosol | 2.6.1.1, 2.6.1.5, 2.6.1.57 | mdv:C5Q96_00430 | -
R07501 | 2-Methyl-6-phytylquinol + S-Adenosyl-L-methionine -> 2,3-Dimethyl-5-phytylquinol + S-Adenosyl-homocysteine + H+ | cytosol | 2.1.1.-, 2.1.1.295 | vap:Vapar_5778 | -

Genes: abao:BEQ56_10890, acra:BSY15_3158, blau:DQQ01_10870, synp:Syn7502_02171, ssa:SSA_1015, mdv:C5Q96_00430, vap:Vapar_5778